Microbial metabolism in diverse environments - Pectobacterium colocasium
KEGG pathway pcoa01120
Organism: Pectobacterium colocasium (Prokaryotes > Bacteria > Enterobacteria > Pectobacterium)
Projected from a reference pathway through KEGG orthologs, so not all of it need apply to this organism.
Only part of this genome's gene assignments is listed here.
Class: Pathway map

## Pentose phosphate pathway, non-oxidative phase, fructose-6P => ribose-5P (module M00007, partly present)
1. D-Fructose 6-phosphate + D-Glyceraldehyde 3-phosphate <=> D-Erythrose 4-phosphate + D-Xylulose 5-phosphate (R01067, EC 2.2.1.1). Catalysed by transketolase: PJ912_01785, tkt (PJ912_08925).
2. D-Erythrose 4-phosphate + D-Fructose 6-phosphate <=> Sedoheptulose 7-phosphate + D-Glyceraldehyde 3-phosphate. Reaction R08575.
3. Sedoheptulose 7-phosphate + D-Glyceraldehyde 3-phosphate <=> D-Ribose 5-phosphate + D-Xylulose 5-phosphate (R01641, EC 2.2.1.1). Catalysed by transketolase: PJ912_01785, tkt.
4. D-Xylulose 5-phosphate <=> D-Ribulose 5-phosphate. Reaction R01529.
5. D-Ribulose 5-phosphate <=> D-Ribose 5-phosphate. D-Ribose 5-phosphate <=> D-Ribulose 5-phosphate (R01056, EC 5.3.1.6). Catalysed by ribose 5-phosphate isomerase B: PJ912_18235.

## Galacturonate degradation, bacteria, galacturonate => pyruvate + glyceraldehyde-3P (module M00631, partly present)
1. D-Galacturonate <=> D-Tagaturonate. Reaction R01983.
2. D-Tagaturonate <=> D-Altronate. Reaction R02555.
3. D-Altronate <=> 2-Dehydro-3-deoxy-D-gluconate. D-Altronate <=> 2-Dehydro-3-deoxy-D-gluconate + H2O (R01540, EC 4.2.1.7). Catalysed by altronate hydrolase: PJ912_16900.
4. 2-Dehydro-3-deoxy-D-gluconate <=> 2-Dehydro-3-deoxy-6-phospho-D-gluconate. ATP + 2-Dehydro-3-deoxy-D-gluconate <=> ADP + 2-Dehydro-3-deoxy-6-phospho-D-gluconate (R01541, EC 2.7.1.45). Catalysed by 2-dehydro-3-deoxygluconokinase: PJ912_11985.
5. 2-Dehydro-3-deoxy-6-phospho-D-gluconate <=> Pyruvate + D-Glyceraldehyde 3-phosphate. 2-Dehydro-3-deoxy-6-phospho-D-gluconate <=> D-Glyceraldehyde 3-phosphate + Pyruvate (R05605, EC 4.1.2.14). Catalysed by 2-dehydro-3-deoxyphosphogluconate aldolase / (4S)-4-hydroxy-2-oxoglutarate aldolase: PJ912_24535.

## Further reactions
Acetyl-CoA <=> Malonyl-CoA. ATP + Acetyl-CoA + HCO3- <=> ADP + Orthophosphate + Malonyl-CoA (R00742, EC 6.4.1.2). Catalysed by acetyl-CoA carboxylase carboxyl transferase subunit beta: accD (PJ912_04140); acetyl-CoA carboxylase biotin carboxyl carrier protein: accB (PJ912_14505).
Succinate <=> Fumarate. Quinone + Succinate <=> Hydroquinone + Fumarate (R02164, EC 1.3.5.1). Catalysed by succinate dehydrogenase iron-sulfur subunit: PJ912_20980; succinate dehydrogenase membrane anchor subunit: sdhD (PJ912_20970); succinate dehydrogenase iron-sulfur subunit: PJ912_09755; succinate dehydrogenase subunit C: frdC (PJ912_09760); succinate dehydrogenase subunit D: frdD (PJ912_09765).
Isocitrate <=> cis-Aconitate. Isocitrate <=> cis-Aconitate + H2O (R01900, EC 4.2.1.3). Catalysed by aconitate hydratase A / 2-methylisocitrate dehydratase: PJ912_01840.
cis-Aconitate <=> Citrate. Citrate <=> cis-Aconitate + H2O (R01325, EC 4.2.1.3). Catalysed by aconitate hydratase A / 2-methylisocitrate dehydratase: PJ912_01840.
Oxaloacetate + Acetyl-CoA <=> Citrate. Citrate + CoA <=> Acetyl-CoA + H2O + Oxaloacetate (R00351, EC 2.3.3.1). Catalysed by citrate synthase: PJ912_10665.
D-Glyceraldehyde 3-phosphate <=> Glycerone phosphate (R01015, EC 5.3.1.1). Catalysed by triosephosphate isomerase (TIM): tpiA (PJ912_11600).
D-Glyceraldehyde 3-phosphate + Glycerone phosphate <=> D-Fructose 1,6-bisphosphate. D-Fructose 1,6-bisphosphate <=> Glycerone phosphate + D-Glyceraldehyde 3-phosphate (R01068, EC 4.1.2.13). Catalysed by fructose-bisphosphate aldolase, class II: PJ912_14910.
D-Erythrose 4-phosphate + Glycerone phosphate <=> Sedoheptulose 1,7-bisphosphate. Sedoheptulose 1,7-bisphosphate <=> Glycerone phosphate + D-Erythrose 4-phosphate (R01829, EC 4.1.2.13). Catalysed by fructose-bisphosphate aldolase, class II: PJ912_14910.
D-Ribulose 5-phosphate <=> D-Ribulose 1,5-bisphosphate. ATP + D-Ribulose 5-phosphate <=> ADP + D-Ribulose 1,5-bisphosphate (R01523, EC 2.7.1.19). Catalysed by phosphoribulokinase: PJ912_10245.
L-Lysine <=> D-Lysine (R00460, EC 5.1.1.10). Catalysed by amino-acid racemase: PJ912_20615.
Glycine <=> L-Serine. 5,10-Methylenetetrahydrofolate + Glycine + H2O <=> Tetrahydrofolate + L-Serine (R00945, EC 2.1.2.1). Catalysed by glycine hydroxymethyltransferase: glyA (PJ912_10160).
Hydroxypyruvate <=> D-Glycerate. D-Glycerate + NAD+ <=> Hydroxypyruvate + NADH + H+ (R01388, EC 1.1.1.29, 1.1.1.81). Catalysed by glycerate dehydrogenase: PJ912_23535; glyoxylate/hydroxypyruvate/2-ketogluconate reductase: ghrB (PJ912_13355).
alpha-D-Glucose 6-phosphate <=> beta-D-Glucose 6-phosphate (R02739, EC 5.1.3.15). Catalysed by glucose-6-phosphate 1-epimerase: PJ912_25190.
5-Aminopentanal <=> 5-Aminopentanoate. 5-Aminopentanal + NAD+ + H2O <=> 5-Aminopentanoate + NADH + H+ (R12215, EC 1.2.1.19). Catalysed by aminobutyraldehyde dehydrogenase: patD (PJ912_22060).
D-Galactonate <=> 2-Dehydro-3-deoxy-D-galactonate. D-Galactonate <=> 2-Dehydro-3-deoxy-D-galactonate + H2O (R03033, EC 4.2.1.6). Catalysed by galactonate dehydratase: PJ912_01485, PJ912_03575.
L-Aspartate 4-semialdehyde <=> L-2,4-Diaminobutanoate. L-Glutamate + L-Aspartate 4-semialdehyde <=> 2-Oxoglutarate + L-2,4-Diaminobutanoate (R06977, EC 2.6.1.76). Catalysed by diaminobutyrate-2-oxoglutarate transaminase: PJ912_25695.
Ascorbate <=> L-Ascorbate 6-phosphate. Protein N(pi)-phospho-L-histidine + Ascorbate <=> Protein histidine + L-Ascorbate 6-phosphate (R07671, EC 2.7.1.194). Catalysed by ascorbate PTS system EIIA or EIIAB component: PJ912_08200; ascorbate PTS system EIIB component: PJ912_08205, PJ912_25145; ascorbate PTS system EIIC component: PJ912_25140.
Oxaloacetate <=> Phosphoenolpyruvate. ATP + Oxaloacetate <=> ADP + Phosphoenolpyruvate + CO2 (R00341, EC 4.1.1.49). Catalysed by phosphoenolpyruvate carboxykinase (ATP): pckA (PJ912_10540).
Nitrite <=> Nitrate. Nitrite + Acceptor + H2O <=> Nitrate + Reduced acceptor (R00798, EC 1.7.99.-). Catalysed by nitrate reductase gamma subunit: narI (PJ912_01175); nitrate reductase (cytochrome), electron transfer subunit: napB (PJ912_02105).
Nitrate <=> Nitrite. Nitrate + Hydroquinone <=> Nitrite + Quinone + H2O (R09497, EC 1.7.5.1). Catalysed by nitrate reductase gamma subunit: narI.
(Z)-But-2-ene-1,2,3-tricarboxylate <=> (2S,3R)-3-Hydroxybutane-1,2,3-tricarboxylate. (2S,3R)-3-Hydroxybutane-1,2,3-tricarboxylate <=> (Z)-But-2-ene-1,2,3-tricarboxylate + H2O (R04425, EC 4.2.1.99). Catalysed by aconitate hydratase A / 2-methylisocitrate dehydratase: PJ912_01840.
Glycolate <=> Glyoxylate. Glycolate + NADP+ <=> Glyoxylate + NADPH + H+ (R00465, EC 1.1.1.79). Catalysed by glyoxylate/hydroxypyruvate/2-ketogluconate reductase: ghrB.
Glycolate <=> Glyoxylate. Glycolate + NAD+ <=> Glyoxylate + NADH + H+ (R00717, EC 1.1.1.29). Catalysed by glycerate dehydrogenase: PJ912_23535.
3-Phosphonopyruvate <=> Phosphonoacetaldehyde. 3-Phosphonopyruvate <=> Phosphonoacetaldehyde + CO2 (R04053, EC 4.1.1.82). Catalysed by phosphonopyruvate decarboxylase: aepY (PJ912_15830).
Pyruvate <=> Acetyl-CoA. Pyruvate + CoA + NAD+ <=> Acetyl-CoA + CO2 + NADH + H+ (R00209, EC 1.2.1.104). Catalysed by dihydrolipoyl dehydrogenase: lpdA (PJ912_08300).
2-Oxoglutarate <=> Succinyl-CoA. 2-Oxoglutarate + CoA + NAD+ <=> Succinyl-CoA + CO2 + NADH + H+ (R08549, EC 1.2.1.105). Catalysed by dihydrolipoyl dehydrogenase: lpdA.
L-Glutamyl-tRNA(Glu) <=> (S)-4-Amino-5-oxopentanoate. L-Glutamyl-tRNA(Glu) + NADPH + H+ <=> (S)-4-Amino-5-oxopentanoate + tRNA(Glu) + NADP+ (R04109, EC 1.2.1.70). Catalysed by glutamyl-tRNA reductase: hemA (PJ912_00045).
Uroporphyrinogen III <=> Precorrin 2. 2 S-Adenosyl-L-methionine + Uroporphyrinogen III <=> 2 S-Adenosyl-L-homocysteine + Precorrin 2 (R03194, EC 2.1.1.107). Catalysed by uroporphyrin-III C-methyltransferase: cobA (PJ912_03785).
Isocitrate <=> Glyoxylate. Isocitrate <=> Succinate + Glyoxylate (R00479, EC 4.1.3.1). Catalysed by isocitrate/methylisocitrate lyase: aceA (PJ912_09845).
Glycerone phosphate <=> Methylglyoxal. Glycerone phosphate <=> Methylglyoxal + Orthophosphate (R01016, EC 4.2.3.3). Catalysed by methylglyoxal synthase: PJ912_02795.
D-Lysine <=> 6-Amino-2-oxohexanoate. D-Lysine + 2-Oxo acid <=> 6-Amino-2-oxohexanoate + D-Amino acid (R02851, EC 2.6.1.21). Catalysed by D-alanine transaminase: PJ912_04630.
Hydrogen sulfide + O-Acetyl-L-serine <=> Acetate + L-Cysteine. O-Acetyl-L-serine + Hydrogen sulfide <=> L-Cysteine + Acetate (R00897, EC 2.5.1.47). Catalysed by cysteine synthase: cysK (PJ912_18420).
L-Serine <=> 5,10-Methylenetetrahydromethanopterin. L-Serine + 5,6,7,8-Tetrahydromethanopterin <=> 5,10-Methylenetetrahydromethanopterin + Glycine + H2O (R09099, EC 2.1.2.1). Catalysed by glycine hydroxymethyltransferase: glyA.
D-Gluconic acid <=> 2-Keto-D-gluconic acid. D-Gluconic acid + NADP+ <=> 2-Keto-D-gluconic acid + NADPH + H+ (R01739, EC 1.1.1.215). Catalysed by glyoxylate/hydroxypyruvate/2-ketogluconate reductase: ghrB.
L-Aspartate 4-semialdehyde <=> (2S,4S)-4-Hydroxy-2,3,4,5-tetrahydrodipicolinate. L-Aspartate 4-semialdehyde + Pyruvate <=> (2S,4S)-4-Hydroxy-2,3,4,5-tetrahydrodipicolinate + H2O (R10147, EC 4.3.3.7). Catalysed by 4-hydroxy-tetrahydrodipicolinate synthase: PJ912_08160, PJ912_19125.
Thiosulfate <=> Sulfite. Thiosulfate + Cyanide ion <=> Sulfite + Thiocyanate (R01931, EC 2.8.1.1). Catalysed by thiosulfate sulfurtransferase: glpE (PJ912_10800).
D-Glucose 1-phosphate <=> UDP-glucose. UTP + D-Glucose 1-phosphate <=> Diphosphate + UDP-glucose (R00289, EC 2.7.7.9). Catalysed by UTP--glucose-1-phosphate uridylyltransferase: galU (PJ912_25285).
Ethanol <=> Acetaldehyde. Ethanol + NADP+ <=> Acetaldehyde + NADPH + H+ (R00746, EC 1.1.1.2). Catalysed by alcohol dehydrogenase (NADP+): PJ912_09190.
D-Fructose 1-phosphate <=> Glycerone phosphate. D-Fructose 1-phosphate <=> Glycerone phosphate + D-Glyceraldehyde (R02568, EC 4.1.2.13). Catalysed by fructose-bisphosphate aldolase, class II: PJ912_14910.
D-Glucose 1-phosphate <=> alpha-D-Glucose. D-Glucose 1-phosphate + H2O <=> alpha-D-Glucose + Orthophosphate (R00947, EC 3.1.3.10). Catalysed by glucose-1-phosphatase: yihX (PJ912_12990).
D-Glucose 1-phosphate <=> alpha-D-Glucose 6-phosphate (R00959, EC 5.4.2.2). Catalysed by phosphoglucomutase: pgm (PJ912_20855).
myo-Inositol <=> 2,4,6/3,5-Pentahydroxycyclohexanone. myo-Inositol + NAD+ <=> 2,4,6/3,5-Pentahydroxycyclohexanone + NADH + H+ (R01183, EC 1.1.1.18). Catalysed by myo-inositol 2-dehydrogenase / D-chiro-inositol 1-dehydrogenase: iolG (PJ912_21600).
Benzoyl phosphate <=> Benzoate. Benzoyl phosphate + H2O <=> Benzoate + Orthophosphate (R01421, EC 3.6.1.7). Catalysed by acylphosphatase: yccX (PJ912_02775).
Pyridoxamine <=> Pyridoxal. Pyridoxamine + H2O + Oxygen <=> Pyridoxal + Ammonia + Hydrogen peroxide (R01710, EC 1.4.3.5). Catalysed by pyridoxamine 5'-phosphate oxidase: pdxH (PJ912_01880).
Pyridoxine <=> Pyridoxal. Pyridoxine + Oxygen <=> Pyridoxal + Hydrogen peroxide (R01711, EC 1.4.3.5). Catalysed by pyridoxamine 5'-phosphate oxidase: pdxH.
Pectin <=> Pectate. Pectin + n H2O <=> n Methanol + Pectate (R02362, EC 3.1.1.11). Catalysed by pectinesterase: pemA (PJ912_05430).
Pectate <=> 4-(4-Deoxy-alpha-D-gluc-4-enuronosyl)-D-galacturonate. Pectate <=> 4-(4-Deoxy-alpha-D-gluc-4-enuronosyl)-D-galacturonate + Pectate (R02361, EC 4.2.2.2). Catalysed by pectate lyase: PJ912_04585.
N-Succinyl-LL-2,6-diaminoheptanedioate <=> LL-2,6-Diaminoheptanedioate. N-Succinyl-LL-2,6-diaminoheptanedioate + H2O <=> Succinate + LL-2,6-Diaminoheptanedioate (R02734, EC 3.5.1.18). Catalysed by succinyl-diaminopimelate desuccinylase: dapE (PJ912_20605).
meso-2,6-Diaminoheptanedioate <=> L-Lysine. meso-2,6-Diaminoheptanedioate <=> L-Lysine + CO2 (R00451, EC 4.1.1.20). Catalysed by diaminopimelate decarboxylase: lysA (PJ912_07805).
D-Fructose <=> D-Fructose 1-phosphate. Protein N(pi)-phospho-L-histidine + D-Fructose <=> Protein histidine + D-Fructose 1-phosphate (R03232, EC 2.7.1.202). Catalysed by fructose PTS system EIIA component: PJ912_14925.
2-Carboxy-2,5-dihydro-5-oxofuran-2-acetate <=> 2-Oxo-2,3-dihydrofuran-5-acetate. 2-Carboxy-2,5-dihydro-5-oxofuran-2-acetate <=> 2-Oxo-2,3-dihydrofuran-5-acetate + CO2 (R03470, EC 4.1.1.44). Catalysed by 4-carboxymuconolactone decarboxylase: PJ912_17415.
D-Allose 6-phosphate <=> D-Allulose 6-phosphate (R09030, EC 5.3.1.6). Catalysed by ribose 5-phosphate isomerase B: PJ912_18235.
2,3,4,5-Tetrahydrodipicolinate <=> (2S,4S)-4-Hydroxy-2,3,4,5-tetrahydrodipicolinate. 2,3,4,5-Tetrahydrodipicolinate + NAD+ + H2O <=> (2S,4S)-4-Hydroxy-2,3,4,5-tetrahydrodipicolinate + NADH + H+ (R04198, EC 1.17.1.8). Catalysed by 4-hydroxy-tetrahydrodipicolinate reductase: dapB (PJ912_08715).
2,3,4,5-Tetrahydrodipicolinate <=> (2S,4S)-4-Hydroxy-2,3,4,5-tetrahydrodipicolinate. 2,3,4,5-Tetrahydrodipicolinate + NADP+ + H2O <=> (2S,4S)-4-Hydroxy-2,3,4,5-tetrahydrodipicolinate + NADPH + H+ (R04199, EC 1.17.1.8). Catalysed by 4-hydroxy-tetrahydrodipicolinate reductase: dapB.
2,3,4,5-Tetrahydrodipicolinate <=> N-Succinyl-2-L-amino-6-oxoheptanedioate. Succinyl-CoA + 2,3,4,5-Tetrahydrodipicolinate + H2O <=> CoA + N-Succinyl-2-L-amino-6-oxoheptanedioate (R04365, EC 2.3.1.117). Catalysed by 2,3,4,5-tetrahydropyridine-2,6-dicarboxylate N-succinyltransferase: dapD (PJ912_19275).
Chloroacetic acid <=> Glycolate. Chloroacetic acid + H2O <=> Glycolate + Hydrochloric acid (R05287, EC 3.8.1.2). Catalysed by 2-haloacid dehalogenase: PJ912_09240.
Trinitrotoluene <=> 4-Hydroxylamino-2,6-dinitrotoluene. Trinitrotoluene + 2 NADPH + 2 H+ <=> 4-Hydroxylamino-2,6-dinitrotoluene + 2 NADP+ + H2O (R08014, EC 1.-.-.-). Catalysed by nitroreductase: nfsA (PJ912_23675).
Trinitrotoluene <=> 4-Hydroxylamino-2,6-dinitrotoluene. Trinitrotoluene + 2 NADH + 2 H+ <=> 4-Hydroxylamino-2,6-dinitrotoluene + 2 NAD+ + H2O (R08017, EC 1.-.-.-). Catalysed by nitroreductase: nfsA.
Trinitrotoluene <=> 2-Hydroxylamino-4,6-dinitrotoluene. Trinitrotoluene + 2 NADH + 2 H+ <=> 2-Hydroxylamino-4,6-dinitrotoluene + 2 NAD+ + H2O (R08042, EC 1.-.-.-). Catalysed by nitroreductase: nfsA.
1D-chiro-Inositol <=> 1-Keto-D-chiro-inositol. 1D-chiro-Inositol + NAD+ <=> 1-Keto-D-chiro-inositol + NADH + H+ (R09951, EC 1.1.1.369). Catalysed by myo-inositol 2-dehydrogenase / D-chiro-inositol 1-dehydrogenase: iolG.
Guanidine <=> Carboxyguanidine. ATP + Guanidine + HCO3- <=> ADP + Orthophosphate + Carboxyguanidine (R13626, EC 6.3.4.26). Catalysed by urea/guanidine carboxylase: PJ912_00550.
Carboxyguanidine <=> Urea-1-carboxylate. Carboxyguanidine + H2O <=> Urea-1-carboxylate + Ammonia (R13628, EC 3.5.1.140). Catalysed by carboxyguanidine deiminase: PJ912_01975.

## Other genes on the map
kduI (PJ912_24910): 5-dehydro-4-deoxy-D-glucuronate isomerase [K01815; EC 5.3.1.17]

## Related pathways
Glycolysis / Gluconeogenesis; Citrate cycle (TCA cycle); Pentose phosphate pathway; Fructose and mannose metabolism; Purine metabolism; Glycine, serine and threonine metabolism; Lysine biosynthesis; Lysine degradation; Tyrosine metabolism; Phenylalanine metabolism; Phosphonate and phosphinate metabolism; Inositol phosphate metabolism; Pyruvate metabolism; Glyoxylate and dicarboxylate metabolism; Nitrotoluene degradation; Methane metabolism; Carbon fixation by Calvin cycle; Other carbon fixation pathways; Vitamin B6 metabolism; Nicotinate and nicotinamide metabolism; Nitrogen metabolism; Sulfur metabolism
